One subsystem of AGORA2 Escherichia coli 75, a genome-scale metabolic model of Escherichia coli 75, version 2.01: 19 reactions and 13 genes.

- L-alanine + H+ + Pimeloyl-CoA <-> 8-Amino-7-oxononanoate + CO2 + CoA in the cytosol. 8-amino-7-oxononanoate synthase (EC 2.3.1.47), no gene assigned. MetaNetX MNXR733.
- 8-Amino-7-oxononanoate + S-Adenosyl-L-methionine <-> S-Adenosyl-4-methylthio-2-oxobutanoate + 7,8-Diaminononanoate in the cytosol. adenosylmethionine-8-amino-7-oxononanoate transaminase (EC 2.6.1.62), encoded by 752788.3.3391.peg. MetaNetX MNXR700.
- ATP + CO2 + 7,8-Diaminononanoate -> ADP + Dethiobiotin + 3 H+ + phosphate in the cytosol. dethiobiotin synthase (EC 6.3.3.3), encoded by 752788.3.3387.peg or 752788.3.3953.peg. MetaNetX MNXR1455.
- S-Adenosyl-L-methionine + Dethiobiotin + Sulfur -> Biotin + 5-Deoxyadenosine + H+ + L-methionine in the cytosol. Biotin synthase (EC 2.8.1.6), encoded by 752788.3.3390.peg. MetaNetX MNXR81823.
- Biotin amide + H2O <-> Biotin + Ammonium in the cytosol. Biotin-amide amidohydrolase, encoded by WP_000791752.1 or EC75_RS18775.
- d-biotin d-sulfoxide + H+ + NADH -> Biotin + H2O + NAD+ in the cytosol. Biotin sulfoxide reductase (EC 1.-.-.-), encoded by EC75_RS21265 or WP_000013950.1. MetaNetX MNXR26767.
- d-biotin d-sulfoxide + H+ + NADPH -> Biotin + H2O + NADP+ in the cytosol. Biotin sulfoxide reductase (EC 1.-.-.-), encoded by WP_000013950.1 or EC75_RS21265. MetaNetX MNXR26768.
- Holocarboxylase (biotin covalent bound to Lys residue of apoC) + ATP + Bicarbonate -> ADP + Carboxybiotin-carboxyl-carrier protein + H+ + phosphate in the cytosol. biotin-carboxyl-carrier-protein:carbon-dioxide ligase (ADP-forming), encoded by (unknown gene and EC75_RS13695 and EC75_RS13700 and EC75_RS10565) or WP_000815571.1.
- Biocytin + H2O -> Biotin + L-lysine in the cytosol. Biotinidase (Biotin) (EC 3.5.1.12), encoded by WP_000791752.1 or EC75_RS18775. MetaNetX MNXR96331.
- S-Adenosyl-L-methionine + Malonyl-CoA -> S-Adenosyl-L-homocysteine + Malonyl-CoA methyl ester in the cytosol. Malonyl-CoA methyltransferase BioC (EC 2.1.1.197), no gene assigned.
- H+ + Malonyl-[acyl-carrier protein] + Malonyl-CoA methyl ester -> 3-ketoglutaryl-ACP methyl ester + CO2 + CoA in the cytosol. Malonyl-CoA condensation catalyzed by FabH, no gene assigned.
- 3-ketoglutaryl-ACP methyl ester + H+ + NADPH -> 3-hydroxyglutaryl-ACP methyl ester + NADP+ in the cytosol. 3-ketoacyl-ACP-reductase (FabG), no gene assigned.
- 3-hydroxyglutaryl-ACP methyl ester -> Enoylglutaryl-ACP methyl ester + H2O in the cytosol. 3-hydroxyacyl-ACP-dehydratase (FabZ), no gene assigned.
- Enoylglutaryl-ACP methyl ester + H+ + NADPH -> Glutaryl-ACP methyl ester + NADP+ in the cytosol. Enoyl-ACP-reductase (FabI), no gene assigned.
- Glutaryl-ACP methyl ester + H+ + Malonyl-[acyl-carrier protein] -> 3-ketopimeloyl-ACP methyl ester + acyl carrier protein + CO2 in the cytosol. Glutaryl-ACP condensation catalyzed by FabB or FabF, no gene assigned.
- 3-ketopimeloyl-ACP methyl ester + H+ + NADPH -> 3-hydroxypimeloyl-ACP methyl ester + NADP+ in the cytosol. 3-ketoacyl-ACP-reductase (FabG), no gene assigned.
- 3-hydroxypimeloyl-ACP methyl ester -> Enoylpimeloyl-ACP methyl ester + H2O in the cytosol. 3-hydroxyacyl-ACP-dehydratase (FabZ), no gene assigned.
- Enoylpimeloyl-ACP methyl ester + H+ + NADPH -> NADP+ + Pimeloyl-ACP methyl ester in the cytosol. Enoyl-ACP-reductase (FabI), no gene assigned.
- H2O + Pimeloyl-ACP methyl ester -> H+ + methanol + Pimeloyl-ACP in the cytosol. Cleavage of ester from pimeloyl-ACP methyl ester (BioH) (EC 3.1.1.85), encoded by 752788.3.2643_4.peg.

Subsystem: Biotin metabolism